bg11-EX_photon_e:95.61-rnase_mutant_30Context_Model (extrevaro/e-merlin): Ubiquinone and other pterpenoids biosynthesis
Organism: an organism or community that the file does not name
7 reactions and 5 genes.
The model file names no subsystems; reactions are grouped by the subsystem or pathway that their identifiers have in BiGG, VMH, KEGG or MetaCyc, so a group may be only a fragment of its pathway.

- Homogentisate C8H7O4 + H+ + Phytyl diphosphate => CO2 + Diphosphate + 2-Methyl-6-phytylquinol in the cytosol. Homogenitisate phytyltransferase (EC 2.5.1.115), encoded by SGL_RS08065.
- S-Adenosyl-L-methionine + 2-Methyl-6-phytylquinol <=> H+ + S-Adenosyl-L-homocysteine + 2,3-Dimethyl-5-phytylquinol in the cytosol. 2-methyl-6-phytylbenzoquinone methyltransferase (EC 2.1.1.295), encoded by SGL_RS11800.
- 2,3-Dimethyl-5-phytylquinol <=> Gamma-Tocopherol in the cytosol. Tocopherol cyclase (g) (EC 5.5.1.24), encoded by SGL_RS08070.
- S-Adenosyl-L-methionine + Gamma-Tocopherol <=> H+ + S-Adenosyl-L-homocysteine + Alpha-Tocopherol in the cytosol. Tocopherol O-methyltransferase (EC 2.1.1.95), encoded by SGL_RS15350.
- S-Adenosyl-L-methionine + Delta-Tocopherol <=> H+ + S-Adenosyl-L-homocysteine + Beta-Tocopherol in the cytosol. Tocopherol O-methyltransferase(2) (EC 2.1.1.95), encoded by SGL_RS15350.
- 2-Methyl-6-phytylquinol => Delta-Tocopherol in the cytosol. Tocopherol cyclase (d) (EC 5.5.1.24), encoded by SGL_RS08070.
- 2 Oxidized ferredoxin + Phytyl diphosphate + 1,4-Dihydroxy-2-naphthoate => H+ + CO2 + Diphosphate + 2 Reduced ferredoxin + Demethylphylloquinone in the cytosol. 1,4-dihydroxy-2-naphthoate phytyltransferase, encoded by SGL_RS09385.

Genes: SGL_RS08065, SGL_RS11800, SGL_RS08070, SGL_RS15350, SGL_RS09385